One subsystem of AGORA2 Escherichia coli EC1863, a genome-scale metabolic model of Escherichia coli EC1863, version 2.01: 6 reactions and 2 genes.

- Cholate + NAD+ <-> 3alpha,12alpha-Dihydroxy-7-oxo-5beta-cholanate + H+ + NADH in the cytosol. 7-alpha-hydroxysteroid dehydrogenase, no gene assigned.
- Cholate [periplasm] + NAD+ [cytosol] <-> 3alpha,12alpha-Dihydroxy-7-oxo-5beta-cholanate [periplasm] + H+ [cytosol] + NADH [cytosol]. 7-alpha hydroxysteroid dehydrogenase, NAD+ dependent, cholate specific, periplasmatic, no gene assigned.
- chenodeoxycholate [periplasm] + NAD+ [cytosol] <-> 7-Dehydrochenodeoxycholate [periplasm] + H+ [cytosol] + NADH [cytosol]. 7-alpha hydroxysteroid dehydrogenase, NAD+ dependent, chenodeoxycholate specific, periplasmatic, no gene assigned.
- Glycodeoxycholic Acid + H2O -> deoxycholic acid + Glycine + H+ in the periplasm. Glycodeoxycholate hydrolysis by bile salt hydrolase (EC 3.5.1.24), periplasmatic, no gene assigned.
- 3alpha,7alpha,12alpha,24-Tetrahydroxy-5beta-cholestanoyl-CoA + NAD+ <-> 3alpha,7alpha,12alpha-trihydroxy-24-oxo-5beta-cholestan-26-oyl-CoA(4-) + H+ + NADH in the cytosol. rxn03289, encoded by ECEC1863_RS04020 or ECEC1863_RS11785.
- H2O + Taurodeoxycholic acid -> deoxycholic acid + Taurine in the periplasm. Taurodeoxycholate hydrolysis by bile salt hydrolase (EC 3.5.1.24), periplasmatic, no gene assigned.

Subsystem: Bile acid metabolism